SRR9220057.asm1 (Gibbons-Lab/2021_microbiome_course_data): Xylan Metabolism
Organism: an organism or community that the file does not name
4 reactions and 1 gene.
The model file names no subsystems; reactions are grouped by the subsystem or pathway that their identifiers have in BiGG, VMH, KEGG or MetaCyc, so a group may be only a fragment of its pathway.

1. Alpha-glucuronidase, de-branching xylan (GLCURS1)
   H2O + Xylan (4 backbone units, 1 glcur side chain) ⇌ D-Glucuronate + Xylotetraose  (cytosol)

2. Exo-xylosidase (XYLOS1)
   3 H2O + Xylotetraose ⇌ 4 D-Xylose  (cytosol)
   Genes: k141_588_17

3. Exo-xylosidase (XYLOS2)
   2 H2O + Xylotriose ⇌ 3 D-Xylose  (cytosol)
   Genes: k141_588_17

4. Exo-xylosidase (XYLOS3)
   H2O + Xylobiose ⇌ 2 D-Xylose  (cytosol)
   Genes: k141_588_17